Sphingolipid metabolism in Roseburia sp. CAG:471 (metagenomic species pangenome msp_0733)
Subsystem of Gut microbiome atlas model msp_0733, a genome-scale metabolic model of Roseburia sp. CAG:471 (metagenomic species pangenome msp_0733). It holds 6 reactions.
The model file names no subsystems; reactions are grouped by the subsystem or pathway that their identifiers have in BiGG, VMH, KEGG or MetaCyc, so a group may be only a fragment of its pathway.

- H2O + LacCer => beta D-Galactose + Glucocerebroside in the cytosol. beta-D-Galactosyl-1,4-beta-D-glucosylceramide galactohydrolase (EC 3.2.1.23), no gene assigned.
- H2O + Glucocerebroside => D-Glucose + Ceramide in the cytosol. D-Glucosyl-N-acylsphingosine glucohydrolase (EC 3.2.1.45), no gene assigned.
- H2O + GM4 => Neu5Ac + Cerebroside in the cytosol. Acylneuraminyl hydrolase (EC 3.2.1.18), no gene assigned.
- H2O + Sulfatide => Sulfate + H+ + Cerebroside in the cytosol. Sulfatide sulfohydrolase (EC 3.1.6.1, 3.1.6.8), no gene assigned.
- H2O + LacCer => Galactose + Glucocerebroside in the cytosol. beta-D-Galactosyl-1,4-beta-D-glucosylceramide galactohydrolase (EC 3.2.1.23), no gene assigned.
- H2O + Digalactosylceramide => Galactose + Cerebroside in the cytosol. Digalactosylceramide galactohydrolase (EC 3.2.1.22), no gene assigned.